Phospholipid Biosynthesis CL(10:0/16:0/16:1(11Z)/28:1(11Z)) (PW756782)

Organism: Escherichia coli
Category: Metabolic

Description
Phospholipids are membrane components in E. coli. The major phospholipids of E. coli are phosphatidylethanolamine, phosphatidylglycerol and cardiolipin. All phospholipids contain sn-glycerol-3-phosphate esterified with fatty acids at the sn-1 and sn-2 positions. The reaction starts from a glycerone phosphate (dihydroxyacetone phosphate) produced in glycolysis. The glycerone phosphate is transformed to a sn-glycerol 3-phosphate (glycerol 3 phosphate) by NADPH driven glycerol-3-phosphate dehydrogenase. Sn-glycerol 3-phosphate is transformed to a 1-acyl-sn-glycerol 3-phosphate(1-oleyl-2-lyso-phosphatidate , 1-palmitoylglycerol 3-phosphate , 1-stearoyl-sn-glycerol 3-phosphate). This can be achieve by a sn-glycerol-3-phosphate 1-0-acyltransferase that interacts either with a long-chain acyl-CoA or with an acyl-[acp]. The 1-acyl-sn-glycerol 3-phosphate is transformed into a 1,2-diacyl-sn-glycerol 3-phosphate through a 1-acylglycerol-3-phosphate O-acyltransferase. This compound is then converted into a CPD-diacylglycerol through a CTP (phosphatidate cytididyltransferase. CPD-diacylglycerol can be transformed either to a L-1-phosphatidylserine or a L-1-phosphatidylglycerol-phosphate through a phosphatidylserine synthase or a phosphatidylglycerophosphate synthase respectively. The L-1-phosphatidylserine transforms into L-1-phosphatidylethanolamine through a phosphatidylserine decarboxylase, o the other hand L-1-phosphatidylglycerol-phosphate gets transformed into a L-1-phosphatidyl-glycerol through a phosphatidylglycerophosphatase. These 2 products combines produce a cardiolipin and a ethanolamine. The L-1 phosphatidyl-glycerol can also interact with cardiolipin synthase resulting in a glycerol and a cardiolipin.

References
PMID 26443744